ppGpp biosynthesis in an organism or community that the file does not name
Subsystem of C_beijerinckii_791 (DriesClose/Validation-PaRMMoSaHN), a genome-scale metabolic model of an organism or community that the file does not name. It holds 16 reactions and 3 genes.

1. ATP:2'-deoxy-5-hydroxymethylcytidine-5'-diphosphate phosphotransferase (rxn00107_c0), EC 2.7.4.6
   ATP + 2'-Deoxy-5-hydroxymethylcytidine-5'-diphosphate <-> ADP + 2'-Deoxy-5-hydroxymethylcytidine-5'-triphosphate  (cytosol)
   Genes: HFBJIN_21775

2. ATP:UDP phosphotransferase (rxn00117_c0), EC 2.7.4.6
   ATP + UDP <-> ADP + UTP  (cytosol)
   Genes: HFBJIN_21775

3. ATP:GDP phosphotransferase (rxn00237_c0), EC 2.7.4.6
   ATP + GDP <-> ADP + GTP  (cytosol)
   Genes: HFBJIN_21775

4. ATP:nucleoside-diphosphate phosphotransferase (rxn00238_c0), EC 2.7.4.6
   ATP + NDP <-> ADP + NTP  (cytosol)
   Genes: HFBJIN_21775

5. ATP:GTP 3'-diphosphotransferase (rxn00303_c0), EC 2.7.6.5
   ATP + GTP -> 2 H+ + AMP + Guanosine 5'-triphosphate,3'-diphosphate  (cytosol)
   Genes: HFBJIN_08345 or HFBJIN_23380

6. Guanosine 3'-diphosphate 5'-triphosphate 5'-phosphohydrolase (rxn02449_c0), EC 3.6.1.40
   H2O + Guanosine 5'-triphosphate,3'-diphosphate -> Phosphate + H+ + Guanosine 3',5'-bis(diphosphate)  (cytosol)

7. guanosine-3',5'-bis(diphosphate) 3'-diphosphohydrolase (rxn00242_c0), EC 3.1.7.2
   H2O + Guanosine 3',5'-bis(diphosphate) -> PPi + GDP  (cytosol)
   Genes: HFBJIN_08345

8. ATP:CDP phosphotransferase (rxn00409_c0), EC 2.7.4.6
   ATP + CDP <-> ADP + CTP  (cytosol)
   Genes: HFBJIN_21775

9. ATP:IDP phosphotransferase (rxn00515_c0), EC 2.7.4.6
   ATP + IDP <-> ADP + ITP  (cytosol)
   Genes: HFBJIN_21775

10. ATP:dADP phosphotransferase (rxn00839_c0), EC 2.7.4.6
   ATP + dADP <-> ADP + dATP  (cytosol)
   Genes: HFBJIN_21775

11. ATP:dGDP phosphotransferase (rxn01353_c0), EC 2.7.4.6
   ATP + dGDP <-> ADP + dGTP  (cytosol)
   Genes: HFBJIN_21775

12. ATP:dTDP phosphotransferase (rxn01512_c0), EC 2.7.4.6
   ATP + dTDP <-> ADP + TTP  (cytosol)
   Genes: HFBJIN_21775

13. ATP:dCDP phosphotransferase (rxn01673_c0), EC 2.7.4.6
   ATP + dCDP <-> ADP + dCTP  (cytosol)
   Genes: HFBJIN_21775

14. ATP:dUDP phosphotransferase (rxn01678_c0), EC 2.7.4.6
   ATP + dUDP <-> ADP + dUTP  (cytosol)
   Genes: HFBJIN_21775

15. ATP:dIDP phosphotransferase (rxn02517_c0), EC 2.7.4.6
   ATP + dIDP <-> ADP + dITP  (cytosol)
   Genes: HFBJIN_21775

16. GDP diphosphokinase (rxn08598_c0), EC 2.7.6.5
   ATP + GDP -> 2 H+ + AMP + Guanosine 3',5'-bis(diphosphate)  (cytosol)
   Genes: HFBJIN_08345 or HFBJIN_23380